# Cardiolipin Biosynthesis CL(i-12:0/15:0/21:0/i-21:0) (SMP0679498)

Organism: Rattus norvegicus
Category: Metabolite Pathway / Metabolic
Propagated by homology from SMP0232428

## Summary
Cardiolipin (CL) is an important component of the inner mitochondrial membrane where it constitutes about 20% of the total lipid composition. It is essential for the optimal function of numerous enzymes that are involved in mitochondrial energy metabolism (Wikipedia). Cardiolipin biosynthesis occurs mainly in the mitochondria, but there also exists an alternative synthesis route for CDP-diacylglycerol that takes place in the endoplasmic reticulum. This second route may supplement this pathway. All membrane-localized enzymes are coloured dark green in the image. First, dihydroxyacetone phosphate (or glycerone phosphate) from glycolysis is used by the cytosolic enzyme glycerol-3-phosphate dehydrogenase [NAD(+)] to synthesize sn-glycerol 3-phosphate. Second, the mitochondrial outer membrane enzyme glycerol-3-phosphate acyltransferase esterifies an acyl-group to the sn-1 position of sn-glycerol 3-phosphate to form 1-acyl-sn-glycerol 3-phosphate (lysophosphatidic acid or LPA). Third, the enzyme 1-acyl-sn-glycerol-3-phosphate acyltransferase converts LPA into phosphatidic acid (PA or 1,2-diacyl-sn-glycerol 3-phosphate) by esterifying an acyl-group to the sn-2 position of the glycerol backbone. PA is then transferred to the inner mitochondrial membrane to continue cardiolipin synthesis. Fourth, magnesium-dependent phosphatidate cytidylyltransferase catalyzes the conversion of PA into CDP-diacylglycerol. Fifth, CDP-diacylglycerol--glycerol-3-phosphate 3-phosphatidyltransferase synthesizes phosphatidylglycerophosphate (PGP). Sixth, phosphatidylglycerophosphatase and protein-tyrosine phosphatase dephosphorylates PGP to form phosphatidylglycerol (PG). Last, cardiolipin synthase catalyzes the synthesis of cardiolipin by transferring a phosphatidyl group from a second CDP-diacylglycerol to PG. It requires a divalent metal cation cofactor.

## References
PMID 15057822, PMID 22673903, PMID 15489334, PMID 15632090